One subsystem of Path2Models BMID000000142697, a genome-scale metabolic model of Xanthomonas oryzae pv. oryzicola BLS256: 4 reactions and 3 genes.
The model assigns no subsystems; reactions are grouped by the KEGG pathway of their KEGG reaction, so a group may be only a fragment of its pathway. Arrows are two-way because the pipeline did not curate directions.

1. (S)-3-hydroxyacyl-CoA:NAD+ oxidoreductase, EC 1.1.1.157, 1.1.1.35
   H(+) + NADH(2-) + 3-oxoadipyl-CoA(5-) <-> 3-hydroxyadipyl-CoA + NAD(+)  (intracellular)
   Genes: XOC_3189

2. (3S)-3-hydroxyacyl-CoA hydro-lyase, EC 4.2.1.17
   H2O + 2,3-didehydroadipoyl-CoA <-> 3-hydroxyadipyl-CoA  (intracellular)
   Genes: XOC_3189

3. 6-oxohexanoate:NADP oxidoreductase, EC 1.2.1.4, 1.2.1.63
   H2O + NADP(+) + 6-oxohexanoate <-> 2 H(+) + adipate(2-) + NADPH  (intracellular)
   Genes: XOC_1910

4. epsilon-Caprolactone lactonohydrolase, EC 3.1.1.-, 3.1.1.17
   H2O + hexano-6-lactone <-> H(+) + 6-hydroxyhexanoate  (intracellular)
   Genes: XOC_0624

Subsystem: Caprolactam degradation